One subsystem of AGORA2 Staphylococcus aureus A9635, a genome-scale metabolic model of Staphylococcus aureus A9635, version 2.01: 24 reactions and 18 genes.

1. 4-amino-4-deoxychorismate synthase, EC 2.6.1.85
   chorismate + L-glutamine => 4-amino-4-deoxychorismate + L-glutamate  (cytosol)
   Genes: 553583.3.873_21.peg or 553583.3.874_22.peg
   MetaNetX MNXR30623

2. 4-aminobenzoate synthase, EC 4.1.3.38
   4-amino-4-deoxychorismate => 4-Aminobenzoate + H+ + Pyruvate  (cytosol)
   Genes: 553583.3.875.peg
   MetaNetX MNXR467

3. dihydropteroate synthase, EC 2.5.1.15
   2-Amino-4-hydroxy-6-hydroxymethyl-7,8-dihydropteridine + 4-Aminobenzoate => Dihydropteroate + H2O  (cytosol)
   Genes: SALG_RS15855
   MetaNetX MNXR1587

4. dihydrofolate synthase, EC 6.3.2.12
   ATP + Dihydropteroate + L-glutamate => ADP + 7,8-Dihydrofolate + H+ + phosphate  (cytosol)
   Genes: 553583.3.1602_11_19.peg
   MetaNetX MNXR32670

5. dihydrofolate reductase, EC 1.5.1.3
   7,8-Dihydrofolate + NADP+ <=> Folate + NADPH  (cytosol)
   Genes: SALG_RS05820
   MetaNetX MNXR2269

6. Dihydrofolate Reductase, EC 1.5.1.3
   7,8-Dihydrofolate + H+ + NADPH <=> NADP+ + 5,6,7,8-Tetrahydrofolate  (cytosol)
   Genes: 553583.3.58_12.peg
   Rhea 15012; KEGG R00939; MetaNetX MNXR97401

7. TetrahydrofolateL-glutamate gamma-ligase (ADP-forming), EC 6.3.2.17
   ATP + L-glutamate + 5,6,7,8-Tetrahydrofolate => ADP + H+ + phosphate + Tetrahydrofolyl-[Glu](2)  (cytosol)
   Genes: 553583.3.1602_11_19.peg
   MetaNetX MNXR82872

8. Formate-Tetrahydrofolate Ligase, EC 6.3.2.17
   ATP + Formate + 5,6,7,8-Tetrahydrofolate => 10-Formyltetrahydrofolate + ADP + phosphate  (cytosol)
   Genes: SALG_RS14265
   MetaNetX MNXR2319

9. Folylpolyglutamate Synthetase (10Fthf), EC 6.3.2.17
   10-Formyltetrahydrofolate + ATP + 4 L-glutamate => 10-formyltetrahydrofolate-[Glu](5) + ADP + 3 H2O + H+ + phosphate  (cytosol)
   Genes: SALG_RS13880 and SALG_RS13880
   MetaNetX MNXR81305

10. Methenyltetrahydrofolate Cyclohydrolase, EC 3.5.4.9
   H2O + 5,10-Methenyltetrahydrofolate <=> 10-Formyltetrahydrofolate + H+  (cytosol)
   Genes: SALG_RS14265 or (SALG_RS11250 and SALG_RS11250)
   Rhea 23703; KEGG R01655; MetaNetX MNXR101748

11. dihydropteroate synthase, EC 2.5.1.15
   2-Amino-4-hydroxy-6-hydroxymethyl-7,8-dihydropteridine diphosphate + 4-Aminobenzoate => Dihydropteroate + Diphosphate  (cytosol)
   Genes: 553583.3.1977.peg
   MetaNetX MNXR69004

12. alkaline phosphatase (Dihydroneopterin), EC 3.1.3.1
   7,8-dihydroneopterin 3-triphosphate(4-) + 3 H2O => Dihydroneopterin + 2 H+ + 3 phosphate  (cytosol)
   Genes: SALG_RS13115
   MetaNetX MNXR603

13. dihydroneopterin aldolase, EC 4.1.2.25
   Dihydroneopterin => 2-Amino-4-hydroxy-6-hydroxymethyl-7,8-dihydropteridine + glycolaldehyde  (cytosol)
   Genes: 553583.3.1976_7.peg
   MetaNetX MNXR1567

14. 2-amino-4-hydroxy-6-hydroxymethyldihydropteridine diphosphokinase, EC 2.7.6.3
   2-Amino-4-hydroxy-6-hydroxymethyl-7,8-dihydropteridine + ATP => 2-Amino-4-hydroxy-6-hydroxymethyl-7,8-dihydropteridine diphosphate + AMP + H+  (cytosol)
   Genes: 553583.3.1975.peg
   MetaNetX MNXR55638

15. Meso-diaminopimelate D-dehydrogenase, EC 1.4.1.16
   meso-2,6-Diaminoheptanedioate + H2O + NADP+ <=> H+ + L-2-Amino-6-oxopimelate + NADPH + Ammonium  (cytosol)
   Genes: 553583.3.1184.peg
   MetaNetX MNXR93769

16. Dihydroneopterin triphosphate pyrophosphatase, EC 3.6.1.-
   7,8-dihydroneopterin 3-triphosphate(4-) + H2O => Dihydroneopterin monophosphate + H+ + Diphosphate  (cytosol)
   MetaNetX MNXR1717

17. Dihydroneopterin monophosphate dephosphorylase, EC 3.6.1.-
   Dihydroneopterin monophosphate + H2O => Dihydroneopterin + phosphate  (cytosol)
   MetaNetX MNXR1716

18. 5-Formethyltetrahydrofolate Cyclo-Ligase, EC 6.3.3.2
   5-formyltetrahydrofolate(2-) + ATP => ADP + 5,10-Methenyltetrahydrofolate + phosphate  (cytosol)
   Genes: SALG_RS09355
   Rhea 10491; KEGG R02301; MetaNetX MNXR99668

19. Methylenetetrahydrofolate Dehydrogenase (NADP), EC 1.5.1.5
   5,10-Methylenetetrahydrofolate + NADP+ <=> 5,10-Methenyltetrahydrofolate + NADPH  (cytosol)
   Genes: SALG_RS11250 and SALG_RS11250
   Rhea 22815; KEGG R01220; MetaNetX MNXR101749

20. methylenetetrahydrofolate reductase NADPH2, EC 1.5.1.20
   5-Methyltetrahydrofolate + NADP+ <=> 2 H+ + 5,10-Methylenetetrahydrofolate + NADPH  (cytosol)
   Genes: SALG_RS16540
   MetaNetX MNXR3645

21. GTP 7, 8-8, 9-Dihydrolase, EC 3.5.4.16
   GTP + H2O => Formamidopyrimidine nucleoside triphosphate  (cytosol)
   Genes: SALG_RS13375
   MetaNetX MNXR2834

22. Formamidopyrimidine Nucleoside Triphosphate 7, 8-8, 9-Dihydrolase, EC 3.5.4.16
   Formamidopyrimidine nucleoside triphosphate + H2O => 2,5-Diaminopyrimidine nucleoside triphosphate + Formate + H+  (cytosol)
   Genes: SALG_RS13375
   MetaNetX MNXR85297

23. GTP 7, 8-8, 9-Dihydrolase, EC 3.5.4.16
   2,5-Diaminopyrimidine nucleoside triphosphate => 2,5-Diamino-6-(5-triphosphoryl-3,4-trihydroxy-2-oxopentyl)- amino-4-oxopyrimidine  (cytosol)
   Genes: SALG_RS13375
   MetaNetX MNXR74388

24. 2-Amino-4-Hydroxy-6- (Erythro-1, 2, 3-Trihydroxypropyl) Dihydropteridine Triphosphate 7, 8-8, 9-Dihydrolase, EC 3.5.4.16
   7,8-dihydroneopterin 3-triphosphate(4-) + H2O => 2,5-Diamino-6-(5-triphosphoryl-3,4-trihydroxy-2-oxopentyl)- amino-4-oxopyrimidine  (cytosol)
   Genes: SALG_RS13375
   MetaNetX MNXR74304

Subsystem: Folate metabolism